Exchange/demand reaction in Eubacterium rectale M104 1
Subsystem of AGORA2 Eubacterium rectale M104 1, a genome-scale metabolic model of Eubacterium rectale M104 1, version 2.01. It holds 162 reactions and 118 genes.

1. Demand for ATP, Cytosolic
   ATP + Water → ADP + proton + hydrogenphosphate  (cytosol)

2. DNA replication
   → DNA replication  (cytosol)
   Genes: 657317.3.peg.101 or 657317.3.peg.1157 or 657317.3.peg.1294 or 657317.3.peg.1306 or 657317.3.peg.1468 or 657317.3.peg.1621 or 657317.3.peg.2034 or 657317.3.peg.2040 or 657317.3.peg.2050 or 657317.3.peg.2255 or 657317.3.peg.2432 or (657317.3.peg.251 and 657317.3.peg.252 and 657317.3.peg.255 and 657317.3.peg.256) or 657317.3.peg.2717 or 657317.3.peg.3144 or (657317.3.peg.315 and 657317.3.peg.316) or (657317.3.peg.3410 and 657317.3.peg.3411) or 657317.3.peg.3417 or 657317.3.peg.378 or 657317.3.peg.51 or 657317.3.peg.757 or (657317.3.peg.783 and 657317.3.peg.784 and 657317.3.peg.785) or 657317.3.peg.853

3. Protein biosynthesis
   → Protein biosynthesis  (cytosol)
   Genes: 657317.3.peg.1045 and 657317.3.peg.110 and 657317.3.peg.120 and 657317.3.peg.123 and 657317.3.peg.1292 and 657317.3.peg.1511 and 657317.3.peg.1719 and 657317.3.peg.1720 and 657317.3.peg.1844 and 657317.3.peg.1845 and 657317.3.peg.2021 and 657317.3.peg.2035 and 657317.3.peg.2039 and 657317.3.peg.2041 and 657317.3.peg.2246 and 657317.3.peg.2250 and 657317.3.peg.2260 and 657317.3.peg.2271 and 657317.3.peg.229 and 657317.3.peg.2310 and 657317.3.peg.242 and 657317.3.peg.243 and 657317.3.peg.257 and 657317.3.peg.2576 and 657317.3.peg.2577 and 657317.3.peg.2578 and 657317.3.peg.2579 and 657317.3.peg.2681 and 657317.3.peg.2720 and 657317.3.peg.2763 and 657317.3.peg.2950 and 657317.3.peg.3138 and 657317.3.peg.3223 and 657317.3.peg.3226 and 657317.3.peg.3227 and 657317.3.peg.3228 and 657317.3.peg.3229 and 657317.3.peg.3234 and 657317.3.peg.3235 and 657317.3.peg.3236 and 657317.3.peg.3237 and 657317.3.peg.3238 and 657317.3.peg.3239 and 657317.3.peg.3240 and 657317.3.peg.3241 and 657317.3.peg.3242 and 657317.3.peg.3243 and 657317.3.peg.3244 and 657317.3.peg.3245 and 657317.3.peg.3246 and 657317.3.peg.3247 and 657317.3.peg.3248 and 657317.3.peg.3249 and 657317.3.peg.3250 and 657317.3.peg.3251 and 657317.3.peg.3252 and 657317.3.peg.3253 and 657317.3.peg.3254 and 657317.3.peg.3257 and 657317.3.peg.3278 and 657317.3.peg.3279 and 657317.3.peg.3282 and 657317.3.peg.3283 and 657317.3.peg.3284 and 657317.3.peg.3288 and 657317.3.peg.3344 and 657317.3.peg.3346 and 657317.3.peg.336 and 657317.3.peg.3372 and 657317.3.peg.3416 and 657317.3.peg.358 and 657317.3.peg.479 and 657317.3.peg.491 and 657317.3.peg.492 and 657317.3.peg.62 and 657317.3.peg.907

4. RNA transcription
   → RNA transcription  (cytosol)
   Genes: (657317.3.peg.1145 and 657317.3.peg.1305 and 657317.3.peg.1852 and 657317.3.peg.2247 and 657317.3.peg.2256 and 657317.3.peg.238 and 657317.3.peg.258 and 657317.3.peg.3147 and 657317.3.peg.3225 and 657317.3.peg.3280 and 657317.3.peg.3281) or (657317.3.peg.1145 and 657317.3.peg.1305 and 657317.3.peg.1852 and 657317.3.peg.2247 and 657317.3.peg.2256 and 657317.3.peg.238 and 657317.3.peg.258 and 657317.3.peg.3225 and 657317.3.peg.3280 and 657317.3.peg.3281 and 657317.3.peg.548) or (657317.3.peg.1145 and 657317.3.peg.1852 and 657317.3.peg.2247 and 657317.3.peg.2256 and 657317.3.peg.238 and 657317.3.peg.258 and 657317.3.peg.3147 and 657317.3.peg.3225 and 657317.3.peg.3280 and 657317.3.peg.3281 and 657317.3.peg.733) or (657317.3.peg.1145 and 657317.3.peg.1852 and 657317.3.peg.2247 and 657317.3.peg.2256 and 657317.3.peg.238 and 657317.3.peg.258 and 657317.3.peg.3225 and 657317.3.peg.3280 and 657317.3.peg.3281 and 657317.3.peg.548 and 657317.3.peg.733)

Boundary reactions, cytosol, leaves the system: 4-Hydroxy-benzyl alcohol; Sodium; Biotin; cardiolipin (tetratetradecanoyl, n-C14:0); cardiolipin (tetrahexadecanoyl, n-C16:0); cardiolipin (tetraoctadecanoyl, n-C18:0); cardiolipin (14-methyl-pentadecanoyl, iso-C16); 5-Deoxyadenosine; teichuronic acid (GlcA + GalNac, 45 repeating unit); [ThiS protein].

Boundary reactions, cytosol, both ways: 4,5-dihydroxy-2,3-pentanedione; Produced biomass; Peptidoglycan polymer (n-1 subunits); 5,6-Dimethylbenzimidazole; Sulfur; Thiocarboxy-[ThiS protein].

Boundary reactions, extracellular space, both ways: 4-Aminobutanoate; 4-Aminobenzoate; 7-Aminoclonazepam; chenodeoxycholate; L-cystine; Acetate; Acetaldehyde; N-acetyl-D-glucosamine; Adenine; Adenosylcobalamin; L-alanine; L-alanyl-L-aspartate; L-alanyl-L-glutamine; L-alanyl-L-glutamate; L-alanylglycine; L-alanyl-L-histidine; L-alanyl-L-leucine; L-alanyl-L-threonine; Amylopectin, 900 repeat units; amylose (n=300 repeat units, alpha-1,4-glc); 7-Amino Nitrozepam; L-arabinose; Arabinotriose; L-arginine; L-asparagine; L-aspartate; Biotin; Butyrate; calcium(2+); Cob(I)alamin; Cob(II)alamin; Cadmium; cellobiose; L-cysteinylglycine; Chloramphenicol; Cholate; Chloride; Carbon dioxide; Co2+; chromate; Cu2+; L-cysteine; Clonazepam; Dextrin; Gemcitabine; 2,2-Difluorodeoxyuridine; glycochenodeoxycholate; 2-deoxy-D-ribose; Ethanol; Fe2+; Fe3+; Folate; Formate; D-Fructose; Fumarate; D-Galactose; glycocholate; D-glucose; L-glutamine; L-glutamate; Glycine; Glycyl-L-asparagine; Glycyl-L-aspartate; Glycerol 3-phosphate; Gly-Cys; Glycyl-L-glutamine; Glycyl-L-glutamate; Glycylleucine; Glycyl-L-methionine; Glycylphenylalanine; Glycylproline; Glycyl-L-tyrosine; Oxidized glutathione; Reduced glutathione; Guanine; proton; Hydrogen; Water; Hydrogen sulfide; Hg2+; L-histidine; Hypoxanthine; L-isoleucine; Chicory inulin; potassium; L-lactate; Lactulose; Lactose; L-leucine; L-lysine; Maltose; Maltohexaose; maltotriose; D-Mannose; mannotriose (beta-1,4); Melibiose; L-methionine; L-methionyl-L-alanine; magnesium; Mn2+; Sodium; Nicotinate; Nitrosochloramphenicol; Ammonium; Nitrazepam, Benzalin, Neozepam; O2; Lead; p-Cresol; L-phenylalanine; hydrogenphosphate; (R)-Pantothenate; L-proline; Putrescine; Pyridoxamine; Pyridoxal; Pyridoxine; Raffinose; Reduced riboflavin; D-ribose; Riboflavin; L-serine; sulfate; Spermidine; starch, structure 1 (1,6-{7[1,4-Glc], 4[1,4-Glc]}); starch, structure 2 (1,6-{2[1,4-Glc], [1,4-Glc]}); Stachyose; Succinate; Sucrose; Taurine; taurocholate; taurochenodeoxycholate; Thiamin; L-threonine; L-tryptophan; thiosulfate(2-); L-tyrosine; uracil; L-valine; Xanthine; aldehydo-D-xylose; Xylooligosaccharide, xylotetraose; Zinc.